SRR9220016.asm1 (Gibbons-Lab/2021_microbiome_course_data): Pyrimidine catabolism
Organism: an organism or community that the file does not name
5 reactions and 3 genes.
The model file names no subsystems; reactions are grouped by the subsystem or pathway that their identifiers have in BiGG, VMH, KEGG or MetaCyc, so a group may be only a fragment of its pathway.

reaction | equation | compartment | EC | gene rule | PMID
DHPM1: Dihydropyrimidinase (5,6-dihydrouracil) | 5,6-dihydrouracil + H2O => N-Carbamoyl-beta-alanine + H+ | cytosol | 3.5.2.2 | k141_51_282 | -
UPPN: B-ureidopropionase | N-Carbamoyl-beta-alanine + H2O + 2 H+ => Beta-Alanine + CO2 + Ammonium | cytosol | 3.5.1.6 | - | -
DHPM2: Dihydropyrimidinase (dihydrothymine) | 5,6-Dihydrothymine + H2O => 3-Ureidoisobutyrate + H+ | cytosol | 3.5.2.2 | k141_51_282 | -
DURAD: Dihydrouracil dehydrogenase (NADP) | 5,6-dihydrouracil + NADP+ <=> H+ + NADPH + Uracil | cytosol | 1.3.1.2 | k141_58_105 or (k141_109_54 and k141_58_105) | -
DURAD2: Dihydrothymin dehydrogenase (NADP) | 5,6-Dihydrothymine + NADP+ <=> H+ + NADPH + Thymine | cytosol | 1.3.1.2 | k141_58_105 or (k141_109_54 and k141_58_105) | -